SRR9221974.asm1 (Gibbons-Lab/2021_microbiome_course_data): Glycerophospholipid metabolism
Organism: an organism or community that the file does not name
107 reactions and 21 genes.
The model file names no subsystems; reactions are grouped by the subsystem or pathway that their identifiers have in BiGG, VMH, KEGG or MetaCyc, so a group may be only a fragment of its pathway.

1. Acyl-(acyl carrier protein):phosphate acyltransferase (C12:0)
   Dodecanoyl-ACP (n-C12:0ACP) + H+ + Phosphate -> Acyl carrier protein + Dodecanoly-phosphate (n-C12:0)  (cytosol)
   Genes: k79_54_15 or (k79_35_119 and k79_54_15)

2. Acyl-phosphate:glycerol-3-phosphate acyltransferase (C12:0)
   Dodecanoly-phosphate (n-C12:0) + Glycerol 3-phosphate -> 1-dodecanoyl-sn-glycerol 3-phosphate + H+ + Phosphate  (cytosol)
   Genes: k79_83_63

3. 1-tetradecanoyl-sn-glycerol 3-phosphate O-acyltransferase (n-C12:0), EC 2.3.1.51
   1-dodecanoyl-sn-glycerol 3-phosphate + Dodecanoyl-ACP (n-C12:0ACP) -> Acyl carrier protein + 1,2-didodecanoyl-sn-glycerol 3-phosphate  (cytosol)
   Genes: k79_99_52

4. CDP-diacylglycerol synthetase (n-C12:0), EC 2.7.7.41
   CTP + H+ + 1,2-didodecanoyl-sn-glycerol 3-phosphate -> CDP-1,2-didodecanoylglycerol + Diphosphate  (cytosol)
   Genes: k79_128_52

5. Phosphatidylglycerol synthase (n-C12:0), EC 2.7.8.5
   CDP-1,2-didodecanoylglycerol + Glycerol 3-phosphate -> CMP + H+ + Phosphatidylglycerophosphate (didodecanoyl, n-C12:0)  (cytosol)
   Genes: k79_83_82

6. Phosphatidylglycerol phosphate phosphatase (n-C14:0), EC 3.1.3.27
   H2O + Phosphatidylglycerophosphate (didodecanoyl, n-C12:0) -> Phosphatidylglycerol (didodecanoyl, n-C12:0) + Phosphate  (cytosol)
   Genes: k79_123_1

7. Phosphatidylserine syntase (n-C12:0), EC 2.7.8.8
   CDP-1,2-didodecanoylglycerol + L-Serine -> CMP + H+ + Phosphatidylserine (didodecanoyl, n-C12:0)  (cytosol)

8. Phosphatidylserine decarboxylase (n-C12:0), EC 4.1.1.65
   H+ + Phosphatidylserine (didodecanoyl, n-C12:0) -> CO2 + Phosphatidylethanolamine (didodecanoyl, n-C12:0)  (cytosol)

9. Phosphatidate phosphatase (n-C12:0)
   H2O + 1,2-didodecanoyl-sn-glycerol 3-phosphate -> 1,2-Diacyl-sn-glycerol (didodecanoyl, n-C12:0) + Phosphate  (cytosol)
   Genes: k79_123_1

10. Diacylglycerol kinase (n-C12:0)
   1,2-Diacyl-sn-glycerol (didodecanoyl, n-C12:0) + ATP -> ADP + H+ + 1,2-didodecanoyl-sn-glycerol 3-phosphate  (cytosol)
   Genes: k79_83_56

11. Acyl-(acyl carrier protein):phosphate acyltransferase (C14:1)
   H+ + Phosphate + Cis-tetradec-7-enoyl-[acyl-carrier protein] (n-C14:1) -> Acyl carrier protein + Tetradecanoyl-phosphate (n-C14:1)  (cytosol)
   Genes: k79_54_15 or (k79_35_119 and k79_54_15)

12. Acyl-phosphate:glycerol-3-phosphate acyltransferase (C14:1)
   Glycerol 3-phosphate + Tetradecanoyl-phosphate (n-C14:1) -> 1-tetradec-7-enoyl-sn-glycerol 3-phosphate + H+ + Phosphate  (cytosol)
   Genes: k79_83_63

13. 1-tetradec-7-enoyl-sn-glycerol 3-phosphate O-acyltransferase (n-C14:1), EC 2.3.1.51
   1-tetradec-7-enoyl-sn-glycerol 3-phosphate + Cis-tetradec-7-enoyl-[acyl-carrier protein] (n-C14:1) -> Acyl carrier protein + 1,2-ditetradec-7-enoyl-sn-glycerol 3-phosphate  (cytosol)
   Genes: k79_99_52

14. CDP-diacylglycerol synthetase (n-C14:1), EC 2.7.7.41
   CTP + H+ + 1,2-ditetradec-7-enoyl-sn-glycerol 3-phosphate -> CDP-1,2-ditetradec-7-enoylglycerol + Diphosphate  (cytosol)
   Genes: k79_128_52

15. Phosphatidylglycerol synthase (n-C14:1)
   CDP-1,2-ditetradec-7-enoylglycerol + Glycerol 3-phosphate -> CMP + H+ + Phosphatidylglycerophosphate (ditetradec-7-enoyl, n-C14:1)  (cytosol)
   Genes: k79_83_82

16. Phosphatidylglycerol phosphate phosphatase (n-C14:1)
   H2O + Phosphatidylglycerophosphate (ditetradec-7-enoyl, n-C14:1) -> Phosphatidylglycerol (ditetradec-7-enoyl, n-C14:1) + Phosphate  (cytosol)
   Genes: k79_123_1

17. Phosphatidylserine syntase (n-C14:1)
   CDP-1,2-ditetradec-7-enoylglycerol + L-Serine -> CMP + H+ + Phosphatidylserine (ditetradec-7-enoyl, n-C14:1)  (cytosol)

18. Phosphatidylserine decarboxylase (n-C14:1)
   H+ + Phosphatidylserine (ditetradec-7-enoyl, n-C14:1) -> CO2 + Phosphatidylethanolamine (ditetradec-7-enoyl, n-C14:1)  (cytosol)

19. Phosphatidate phosphatase (n-C14:1)
   H2O + 1,2-ditetradec-7-enoyl-sn-glycerol 3-phosphate -> 1,2-Diacyl-sn-glycerol (ditetradec-7-enoyl, n-C14:1) + Phosphate  (cytosol)
   Genes: k79_123_1

20. Diacylglycerol kinase (n-C14:1)
   1,2-Diacyl-sn-glycerol (ditetradec-7-enoyl, n-C14:1) + ATP -> ADP + H+ + 1,2-ditetradec-7-enoyl-sn-glycerol 3-phosphate  (cytosol)
   Genes: k79_83_56

21. Acyl-(acyl carrier protein):phosphate acyltransferase (C16:1)
   H+ + Cis-hexadec-9-enoyl-[acyl-carrier protein] (n-C16:1) + Phosphate -> Acyl carrier protein + Hexadecanoyl-phosphate (n-C16:1)  (cytosol)
   Genes: k79_54_15 or (k79_35_119 and k79_54_15)

22. Acyl-phosphate:glycerol-3-phosphate acyltransferase (C16:1)
   Glycerol 3-phosphate + Hexadecanoyl-phosphate (n-C16:1) -> 1-hexadec-9-enoyl-sn-glycerol 3-phosphate + H+ + Phosphate  (cytosol)
   Genes: k79_83_63

23. 1-hexadec-7-enoyl-sn-glycerol 3-phosphate O-acyltransferase (n-C16:1), EC 2.3.1.51
   1-hexadec-9-enoyl-sn-glycerol 3-phosphate + Cis-hexadec-9-enoyl-[acyl-carrier protein] (n-C16:1) -> Acyl carrier protein + 1,2-dihexadec-9-enoyl-sn-glycerol 3-phosphate  (cytosol)
   Genes: k79_99_52

24. CDP-diacylglycerol synthetase (n-C16:1), EC 2.7.7.41
   CTP + H+ + 1,2-dihexadec-9-enoyl-sn-glycerol 3-phosphate -> CDP-1,2-dihexadec-9-enoylglycerol + Diphosphate  (cytosol)
   Genes: k79_128_52

25. Phosphatidylglycerol synthase (n-C16:1), EC 2.7.8.5
   CDP-1,2-dihexadec-9-enoylglycerol + Glycerol 3-phosphate -> CMP + H+ + Phosphatidylglycerophosphate (dihexadec-9-enoyl, n-C16:1)  (cytosol)
   Genes: k79_83_82

26. Phosphatidylglycerol phosphate phosphatase (n-C16:1), EC 3.1.3.27
   H2O + Phosphatidylglycerophosphate (dihexadec-9-enoyl, n-C16:1) -> Phosphatidylglycerol (dihexadec-9-enoyl, n-C16:1) + Phosphate  (cytosol)
   Genes: k79_123_1

27. Phosphatidylserine syntase (n-C16:1), EC 2.7.8.8
   CDP-1,2-dihexadec-9-enoylglycerol + L-Serine -> CMP + H+ + Phosphatidylserine (dihexadec-9-enoyl, n-C16:1)  (cytosol)

28. Phosphatidylserine decarboxylase (n-C16:1), EC 4.1.1.65
   H+ + Phosphatidylserine (dihexadec-9-enoyl, n-C16:1) -> CO2 + Phosphatidylethanolamine (dihexadec-9enoyl, n-C16:1)  (cytosol)

29. Phosphatidate phosphatase (n-C16:1)
   H2O + 1,2-dihexadec-9-enoyl-sn-glycerol 3-phosphate -> 1,2-Diacyl-sn-glycerol (dihexadec-9-enoyl, n-C16:1) + Phosphate  (cytosol)
   Genes: k79_123_1

30. Diacylglycerol kinase (n-C16:1)
   1,2-Diacyl-sn-glycerol (dihexadec-9-enoyl, n-C16:1) + ATP -> ADP + H+ + 1,2-dihexadec-9-enoyl-sn-glycerol 3-phosphate  (cytosol)
   Genes: k79_83_56

31. Aldose reductase (acetol)
   Acetol cytosol + H+ + NADH -> (R)-Propane-1,2-diol + NAD+  (cytosol)
   Genes: k79_128_32

32. Glycerol 3 phosphate dehydrogenase  NAD, EC 1.1.1.8, 1.1.1.94
   Dihydroxyacetone phosphate + H+ + NADH <-> Glycerol 3-phosphate + NAD+  (cytosol)
   Genes: k79_65_44 or k79_99_27

33. Glycerol-3-phosphate acyltransferase (C12:0), EC 2.3.1.15
   Dodecanoyl-ACP (n-C12:0ACP) + Glycerol 3-phosphate -> 1-dodecanoyl-sn-glycerol 3-phosphate + Acyl carrier protein  (cytosol)
   Genes: k79_35_119 or k79_54_15

34. Glycerol-3-phosphate acyltransferase (C14:1), EC 2.3.1.15
   Glycerol 3-phosphate + Cis-tetradec-7-enoyl-[acyl-carrier protein] (n-C14:1) -> 1-tetradec-7-enoyl-sn-glycerol 3-phosphate + Acyl carrier protein  (cytosol)
   Genes: k79_35_119

35. Glycerol-3-phosphate acyltransferase (C16:1), EC 2.3.1.15
   Glycerol 3-phosphate + Cis-hexadec-9-enoyl-[acyl-carrier protein] (n-C16:1) -> 1-hexadec-9-enoyl-sn-glycerol 3-phosphate + Acyl carrier protein  (cytosol)
   Genes: k79_35_119 or k79_54_15

36. Phosphatidylglycerol synthase (n-C14:0)
   CDP-1,2-ditetradecanoylglycerol + Glycerol 3-phosphate -> CMP + H+ + Phosphatidylglycerophosphate (ditetradecanoyl, n-C14:0)  (cytosol)
   Genes: k79_83_82

37. Phosphatidylglycerol phosphate phosphatase (n-C14:0)
   H2O + Phosphatidylglycerophosphate (ditetradecanoyl, n-C14:0) -> Phosphatidylglycerol (ditetradecanoyl, n-C14:0) + Phosphate  (cytosol)
   Genes: k79_123_1

38. Phosphatidylglycerol synthase (n-C16:0), EC 2.7.8.5
   CDP-1,2-dihexadecanoylglycerol + Glycerol 3-phosphate -> CMP + H+ + Phosphatidylglycerophosphate (dihexadecanoyl, n-C16:0)  (cytosol)
   Genes: k79_83_82

39. Phosphatidylglycerol phosphate phosphatase (n-C16:0), EC 3.1.3.27
   H2O + Phosphatidylglycerophosphate (dihexadecanoyl, n-C16:0) -> Phosphatidylglycerol (dihexadecanoyl, n-C16:0) + Phosphate  (cytosol)
   Genes: k79_123_1

40. Cardiolipin synthase (n-C16:0)
   2 Phosphatidylglycerol (dihexadecanoyl, n-C16:0) <-> Cardiolipin (tetrahexadecanoyl, n-C16:0) + Glycerol  (cytosol)
   Genes: k79_129_70 or k79_32_28

41. Phosphatidylglycerol synthase (n-C18:0), EC 2.7.8.5
   CDP-1,2-dioctadecanoylglycerol + Glycerol 3-phosphate -> CMP + H+ + Phosphatidylglycerophosphate (dioctadecanoyl, n-C18:0)  (cytosol)
   Genes: k79_83_82

42. Phosphatidylglycerol phosphate phosphatase (n-C18:0), EC 3.1.3.27
   H2O + Phosphatidylglycerophosphate (dioctadecanoyl, n-C18:0) -> Phosphatidylglycerol (dioctadecanoyl, n-C18:0) + Phosphate  (cytosol)
   Genes: k79_123_1

43. Phosphatidylglycerol synthase (n-C18:1), EC 2.7.8.5
   CDP-1,2-dioctadec-11-enoylglycerol + Glycerol 3-phosphate -> CMP + H+ + Phosphatidylglycerophosphate (dioctadec-11-enoyl, n-C18:1)  (cytosol)
   Genes: k79_83_82

44. Phosphatidylglycerol phosphate phosphatase (n-C18:1), EC 3.1.3.27
   H2O + Phosphatidylglycerophosphate (dioctadec-11-enoyl, n-C18:1) -> Phosphatidylglycerol (dioctadec-11-enoyl, n-C18:1) + Phosphate  (cytosol)
   Genes: k79_123_1

45. Glycerophosphodiester phosphodiesterase (Glycerophosphocholine), EC 3.1.4.2, 3.1.4.46
   Sn-Glycero-3-phosphocholine + H2O -> Choline + Glycerol 3-phosphate + H+  (cytosol)
   Genes: k79_127_57 or k79_8_15

46. Glycerophosphodiester phosphodiesterase (Glycerophosphocholine), EC 3.1.4.2, 3.1.4.46
   Sn-Glycero-3-phosphocholine + H2O -> Choline + Glycerol 3-phosphate + H+  (periplasm)
   Genes: k79_8_15

47. Glycerophosphodiester phosphodiesterase (Glycerophosphoserine), EC 3.1.4.46
   Glycerophosphoserine + H2O -> Glycerol 3-phosphate + H+ + L-Serine  (cytosol)
   Genes: k79_127_57 or k79_8_15

48. Glycerophosphodiester phosphodiesterase (Glycerophosphoserine), EC 3.1.4.46
   Glycerophosphoserine + H2O -> Glycerol 3-phosphate + H+ + L-Serine  (periplasm)
   Genes: k79_8_15

49. Glycerophosphodiester phosphodiesterase (Glycerophosphoglycerol), EC 3.1.4.46
   Glycerophosphoglycerol + H2O -> Glycerol 3-phosphate + Glycerol + H+  (cytosol)
   Genes: k79_127_57 or k79_8_15

50. Glycerophosphodiester phosphodiesterase (Glycerophosphoinositol), EC 3.1.4.44
   Sn-Glycero-3-phospho-1-inositol + H2O -> Glycerol 3-phosphate + H+ + Myo-Inositol  (cytosol)
   Genes: k79_127_57 or k79_129_21 or k79_8_15

51. Glycerophosphodiester phosphodiesterase (Glycerophosphoinositol), EC 3.1.4.44
   Sn-Glycero-3-phospho-1-inositol + H2O -> Glycerol 3-phosphate + H+ + Myo-Inositol  (periplasm)
   Genes: k79_8_15

52. Lysophospholipase L2 (2-acylglycerophosphotidate, n-C14:1), EC 3.1.1.5
   2-tetradec-7-enoyl-sn-glycerol 3-phosphate + H2O -> Glycerol 3-phosphate + 2 H+ + Tetradecenoate (n-C14:1)  (cytosol)

53. Lysophospholipase L2 (2-acylglycerophosphotidate, n-C16:1)
   2-hexadec-9-enoyl-sn-glycerol 3-phosphate + H2O -> Glycerol 3-phosphate + 2 H+ + Hexadecenoate (n-C16:1)  (cytosol)

54. Lysophospholipase L2 (2-acylglycerophosphoethanolamine, n-C14:1)
   2-Acyl-sn-glycero-3-phosphoethanolamine (n-C14:1) + H2O -> Sn-Glycero-3-phosphoethanolamine + H+ + Tetradecenoate (n-C14:1)  (cytosol)

55. Glycerophosphodiester phosphodiesterase (Glycerophosphoethanolamine), EC 3.1.4.2, 3.1.4.46
   Sn-Glycero-3-phosphoethanolamine + H2O -> Ethanolamine + Glycerol 3-phosphate + H+  (cytosol)
   Genes: k79_127_57 or k79_8_15

56. Lysophospholipase L2 (2-acylglycerophosphoethanolamine, n-C16:1)
   2-Acyl-sn-glycero-3-phosphoethanolamine (n-C16:1) + H2O -> Sn-Glycero-3-phosphoethanolamine + H+ + Hexadecenoate (n-C16:1)  (cytosol)

57. Phosphatidylglycerol phosphate phosphatase (periplasm, n-C14:0), EC 3.1.3.27
   H2O + Phosphatidylglycerophosphate (didodecanoyl, n-C12:0) -> Phosphatidylglycerol (didodecanoyl, n-C12:0) + Phosphate  (periplasm)
   Genes: k79_123_1

58. Cardiolipin synthase (periplasmic, n-C12:0)
   2 Phosphatidylglycerol (didodecanoyl, n-C12:0) <-> Cardiolipin (tetradodecanoyl, n-C12:0) + Glycerol  (periplasm)
   Genes: k79_129_70 or k79_32_28 or k79_39_14 or k79_81_41

59. Cardiolipin hydrolase (periplasm, n-C12:0)
   Cardiolipin (tetradodecanoyl, n-C12:0) + H2O -> H+ + 1,2-didodecanoyl-sn-glycerol 3-phosphate + Phosphatidylglycerol (didodecanoyl, n-C12:0)  (periplasm)

60. Phosphatidate phosphatase (periplasmic, n-C12:0)
   H2O + 1,2-didodecanoyl-sn-glycerol 3-phosphate -> 1,2-Diacyl-sn-glycerol (didodecanoyl, n-C12:0) + Phosphate  (periplasm)
   Genes: k79_123_1

61. Phospholipase A2 (phosphatidylglycerol, n-C12:0) (periplasm)
   H2O + Phosphatidylglycerol (didodecanoyl, n-C12:0) -> 1-Acyl-sn-glycero-3-phosphoglycerol (n-C12:0) + Dodecanoate (n-C12:0) + H+  (periplasm)

62. Lysophospholipase L1 (2-acylglycerophosphoglycerol, n-C12:0) (periplasm)
   1-Acyl-sn-glycero-3-phosphoglycerol (n-C12:0) + H2O -> Dodecanoate (n-C12:0) + Glycerophosphoglycerol + H+  (periplasm)

63. Glycerophosphodiester phosphodiesterase (Glycerophosphoglycerol), EC 3.1.4.46
   Glycerophosphoglycerol + H2O -> Glycerol 3-phosphate + Glycerol + H+  (periplasm)
   Genes: k79_8_15

64. Cardiolipin synthase (periplasmic, n-C14:0)
   2 Phosphatidylglycerol (ditetradecanoyl, n-C14:0) <-> Cardiolipin (tetratetradecanoyl, n-C14:0) + Glycerol  (periplasm)
   Genes: k79_129_70 or k79_32_28 or k79_39_14 or k79_81_41

65. Cardiolipin hydrolase (periplasm, n-C14:0)
   Cardiolipin (tetratetradecanoyl, n-C14:0) + H2O -> H+ + 1,2-ditetradecanoyl-sn-glycerol 3-phosphate + Phosphatidylglycerol (ditetradecanoyl, n-C14:0)  (periplasm)

66. Phosphatidate phosphatase (periplasmic, n-C14:0)
   H2O + 1,2-ditetradecanoyl-sn-glycerol 3-phosphate -> 1,2-Diacyl-sn-glycerol (ditetradecanoyl, n-C14:0) + Phosphate  (periplasm)
   Genes: k79_123_1

67. Cardiolipin synthase (periplasmic, n-C14:1)
   2 Phosphatidylglycerol (ditetradec-7-enoyl, n-C14:1) <-> Cardiolipin (tetratetradec-7-enoyl, n-C14:1) + Glycerol  (periplasm)
   Genes: k79_129_70 or k79_32_28 or k79_39_14 or k79_81_41

68. Cardiolipin hydrolase (periplasm, n-C14:1)
   Cardiolipin (tetratetradec-7-enoyl, n-C14:1) + H2O -> H+ + 1,2-ditetradec-7-enoyl-sn-glycerol 3-phosphate + Phosphatidylglycerol (ditetradec-7-enoyl, n-C14:1)  (periplasm)

69. Phosphatidate phosphatase (periplasmic, n-C14:1)
   H2O + 1,2-ditetradec-7-enoyl-sn-glycerol 3-phosphate -> 1,2-Diacyl-sn-glycerol (ditetradec-7-enoyl, n-C14:1) + Phosphate  (periplasm)
   Genes: k79_123_1

70. Phospholipase A1 (phosphatidate, n-C14:1) (periplasm), EC 3.1.1.32
   H2O + 1,2-ditetradec-7-enoyl-sn-glycerol 3-phosphate -> 2-tetradec-7-enoyl-sn-glycerol 3-phosphate + Tetradecenoate (n-C14:1)  (periplasm)

71. Cardiolipin synthase (periplasmic, n-C16:0)
   2 Phosphatidylglycerol (dihexadecanoyl, n-C16:0) <-> Cardiolipin (tetrahexadecanoyl, n-C16:0) + Glycerol  (periplasm)
   Genes: k79_129_70 or k79_32_28 or k79_39_14 or k79_81_41

72. Cardiolipin hydrolase (periplasm, n-C16:0)
   Cardiolipin (tetrahexadecanoyl, n-C16:0) + H2O -> H+ + 1,2-dihexadecanoyl-sn-glycerol 3-phosphate + Phosphatidylglycerol (dihexadecanoyl, n-C16:0)  (periplasm)

73. Phosphatidate phosphatase (periplasmic, n-C16:0), EC 3.1.3.4
   H2O + 1,2-dihexadecanoyl-sn-glycerol 3-phosphate -> 1,2-Diacyl-sn-glycerol (dihexadecanoyl, n-C16:0) + Phosphate  (periplasm)
   Genes: k79_123_1

74. Cardiolipin synthase (periplasmic, n-C16:1)
   2 Phosphatidylglycerol (dihexadec-9-enoyl, n-C16:1) <-> Cardiolipin (tetrahexadec-9-enoyl, n-C16:1) + Glycerol  (periplasm)
   Genes: k79_129_70 or k79_32_28 or k79_39_14 or k79_81_41

75. Cardiolipin hydrolase (periplasm, n-C16:1)
   Cardiolipin (tetrahexadec-9-enoyl, n-C16:1) + H2O -> H+ + 1,2-dihexadec-9-enoyl-sn-glycerol 3-phosphate + Phosphatidylglycerol (dihexadec-9-enoyl, n-C16:1)  (periplasm)

76. Phosphatidate phosphatase (periplasmic, n-C16:1)
   H2O + 1,2-dihexadec-9-enoyl-sn-glycerol 3-phosphate -> 1,2-Diacyl-sn-glycerol (dihexadec-9-enoyl, n-C16:1) + Phosphate  (periplasm)
   Genes: k79_123_1

77. Phospholipase A1 (phosphatidate, n-C16:1) (periplasm)
   H2O + 1,2-dihexadec-9-enoyl-sn-glycerol 3-phosphate -> 2-hexadec-9-enoyl-sn-glycerol 3-phosphate + Hexadecenoate (n-C16:1)  (periplasm)

78. Cardiolipin synthase (periplasmic, n-C18:0)
   2 Phosphatidylglycerol (dioctadecanoyl, n-C18:0) <-> Cardiolipin (tetraoctadecanoyl, n-C18:0) + Glycerol  (periplasm)
   Genes: k79_129_70 or k79_32_28 or k79_39_14 or k79_81_41

79. Cardiolipin hydrolase (periplasm, n-C18:0)
   Cardiolipin (tetraoctadecanoyl, n-C18:0) + H2O -> H+ + 1,2-dioctadecanoyl-sn-glycerol 3-phosphate + Phosphatidylglycerol (dioctadecanoyl, n-C18:0)  (periplasm)

80. Phosphatidate phosphatase (periplasmic, n-C18:0)
   H2O + 1,2-dioctadecanoyl-sn-glycerol 3-phosphate -> 1,2-Diacyl-sn-glycerol (dioctadecanoyl, n-C18:0) + Phosphate  (periplasm)
   Genes: k79_123_1

81. Cardiolipin synthase (periplasmic, n-C18:1)
   2 Phosphatidylglycerol (dioctadec-11-enoyl, n-C18:1) <-> Cardiolipin (tetraoctadec-11-enoyl, n-C18:1) + Glycerol  (periplasm)
   Genes: k79_129_70 or k79_32_28 or k79_39_14 or k79_81_41

82. Cardiolipin hydrolase (periplasm, n-C18:1)
   Cardiolipin (tetraoctadec-11-enoyl, n-C18:1) + H2O -> H+ + 1,2-dioctadec-11-enoyl-sn-glycerol 3-phosphate + Phosphatidylglycerol (dioctadec-11-enoyl, n-C18:1)  (periplasm)

83. Phosphatidate phosphatase (periplasmic, n-C18:1)
   H2O + 1,2-dioctadec-11-enoyl-sn-glycerol 3-phosphate -> 1,2-Diacyl-sn-glycerol (dioctadec-11-enoyl, n-C18:1) + Phosphate  (periplasm)
   Genes: k79_123_1

84. Phosphatidylglycerol phosphate phosphatase (periplasm, n-C14:0)
   H2O + Phosphatidylglycerophosphate (ditetradecanoyl, n-C14:0) -> Phosphatidylglycerol (ditetradecanoyl, n-C14:0) + Phosphate  (periplasm)
   Genes: k79_123_1

85. Phosphatidylglycerol phosphate phosphatase (periplasm, n-C14:1)
   H2O + Phosphatidylglycerophosphate (ditetradec-7-enoyl, n-C14:1) -> Phosphatidylglycerol (ditetradec-7-enoyl, n-C14:1) + Phosphate  (periplasm)
   Genes: k79_123_1

86. Phosphatidylglycerol phosphate phosphatase (periplasm, n-C16:0), EC 3.1.3.27
   H2O + Phosphatidylglycerophosphate (dihexadecanoyl, n-C16:0) -> Phosphatidylglycerol (dihexadecanoyl, n-C16:0) + Phosphate  (periplasm)
   Genes: k79_123_1

87. Phosphatidylglycerol phosphate phosphatase (periplasm, n-C16:1), EC 3.1.3.27
   H2O + Phosphatidylglycerophosphate (dihexadec-9-enoyl, n-C16:1) -> Phosphatidylglycerol (dihexadec-9-enoyl, n-C16:1) + Phosphate  (periplasm)
   Genes: k79_123_1

88. Phosphatidylglycerol phosphate phosphatase (periplasm, n-C18:0), EC 3.1.3.27
   H2O + Phosphatidylglycerophosphate (dioctadecanoyl, n-C18:0) -> Phosphatidylglycerol (dioctadecanoyl, n-C18:0) + Phosphate  (periplasm)
   Genes: k79_123_1

89. Phosphatidylglycerol phosphate phosphatase (periplasm, n-C18:1), EC 3.1.3.27
   H2O + Phosphatidylglycerophosphate (dioctadec-11-enoyl, n-C18:1) -> Phosphatidylglycerol (dioctadec-11-enoyl, n-C18:1) + Phosphate  (periplasm)
   Genes: k79_123_1

90. Phospholipase A1 (phosphatidylethanolamine, n-C14:1) (periplasm)
   H2O + Phosphatidylethanolamine (ditetradec-7-enoyl, n-C14:1) -> 2-Acyl-sn-glycero-3-phosphoethanolamine (n-C14:1) + H+ + Tetradecenoate (n-C14:1)  (periplasm)

91. Phospholipase A1 (phosphatidylethanolamine, n-C16:1) (periplasm)
   H2O + Phosphatidylethanolamine (dihexadec-9enoyl, n-C16:1) -> 2-Acyl-sn-glycero-3-phosphoethanolamine (n-C16:1) + H+ + Hexadecenoate (n-C16:1)  (periplasm)

92. Phospholipase A2 (phosphatidylethanolamine, n-C12:0) (periplasm)
   H2O + Phosphatidylethanolamine (didodecanoyl, n-C12:0) -> 1-Acyl-sn-glycero-3-phosphoethanolamine (n-C12:0) + Dodecanoate (n-C12:0) + H+  (periplasm)

93. Lysophospholipase L1 (2-acylglycerophosphoethanolamine, n-C12:0) (periplasm)
   1-Acyl-sn-glycero-3-phosphoethanolamine (n-C12:0) + H2O -> Dodecanoate (n-C12:0) + Sn-Glycero-3-phosphoethanolamine + H+  (periplasm)

94. Glycerophosphodiester phosphodiesterase (Glycerophosphoethanolamine), EC 3.1.4.2, 3.1.4.46
   Sn-Glycero-3-phosphoethanolamine + H2O -> Ethanolamine + Glycerol 3-phosphate + H+  (periplasm)
   Genes: k79_8_15

95. Sulfite reductase
   5 H+ + 3 NADH + Sulfite -> 3 H2O + Hydrogen sulfide + 3 NAD+  (cytosol)
   Genes: k79_78_87 and k79_78_88 and k79_78_89

96. Diacylglycerol kinase (n-C14:0)
   1,2-Diacyl-sn-glycerol (ditetradecanoyl, n-C14:0) + ATP -> ADP + H+ + 1,2-ditetradecanoyl-sn-glycerol 3-phosphate  (cytosol)
   Genes: k79_83_56

97. CDP-diacylglycerol synthetase (n-C14:0), EC 2.7.7.41
   CTP + H+ + 1,2-ditetradecanoyl-sn-glycerol 3-phosphate -> CDP-1,2-ditetradecanoylglycerol + Diphosphate  (cytosol)
   Genes: k79_128_52

98. Phosphatidate phosphatase (n-C14:0)
   H2O + 1,2-ditetradecanoyl-sn-glycerol 3-phosphate -> 1,2-Diacyl-sn-glycerol (ditetradecanoyl, n-C14:0) + Phosphate  (cytosol)
   Genes: k79_123_1

99. Diacylglycerol kinase (n-C16:0), EC 2.7.1.107
   1,2-Diacyl-sn-glycerol (dihexadecanoyl, n-C16:0) + ATP -> ADP + H+ + 1,2-dihexadecanoyl-sn-glycerol 3-phosphate  (cytosol)
   Genes: k79_83_56

100. CDP-diacylglycerol synthetase (n-C16:0), EC 2.7.7.41
   CTP + H+ + 1,2-dihexadecanoyl-sn-glycerol 3-phosphate -> CDP-1,2-dihexadecanoylglycerol + Diphosphate  (cytosol)
   Genes: k79_128_52

101. Phosphatidate phosphatase (n-C16:0), EC 3.1.3.4
   H2O + 1,2-dihexadecanoyl-sn-glycerol 3-phosphate -> 1,2-Diacyl-sn-glycerol (dihexadecanoyl, n-C16:0) + Phosphate  (cytosol)
   Genes: k79_123_1

102. Diacylglycerol kinase (n-C18:0)
   1,2-Diacyl-sn-glycerol (dioctadecanoyl, n-C18:0) + ATP -> ADP + H+ + 1,2-dioctadecanoyl-sn-glycerol 3-phosphate  (cytosol)
   Genes: k79_83_56

103. CDP-diacylglycerol synthetase (n-C18:0), EC 2.7.7.41
   CTP + H+ + 1,2-dioctadecanoyl-sn-glycerol 3-phosphate -> CDP-1,2-dioctadecanoylglycerol + Diphosphate  (cytosol)
   Genes: k79_128_52

104. Phosphatidate phosphatase (n-C18:0)
   H2O + 1,2-dioctadecanoyl-sn-glycerol 3-phosphate -> 1,2-Diacyl-sn-glycerol (dioctadecanoyl, n-C18:0) + Phosphate  (cytosol)
   Genes: k79_123_1

105. Diacylglycerol kinase (n-C18:1)
   1,2-Diacyl-sn-glycerol (dioctadec-11-enoyl, n-C18:1) + ATP -> ADP + H+ + 1,2-dioctadec-11-enoyl-sn-glycerol 3-phosphate  (cytosol)
   Genes: k79_83_56

106. CDP-diacylglycerol synthetase (n-C18:1), EC 2.7.7.41
   CTP + H+ + 1,2-dioctadec-11-enoyl-sn-glycerol 3-phosphate -> CDP-1,2-dioctadec-11-enoylglycerol + Diphosphate  (cytosol)
   Genes: k79_128_52

107. Phosphatidate phosphatase (n-C18:1)
   H2O + 1,2-dioctadec-11-enoyl-sn-glycerol 3-phosphate -> 1,2-Diacyl-sn-glycerol (dioctadec-11-enoyl, n-C18:1) + Phosphate  (cytosol)
   Genes: k79_123_1